Alanine, aspartate and glutamate metabolism in Limosilactobacillus fermentum 3872
Subsystem of Lactobacillus fermentum 3872 (Tjmoutinho/Lactobacillus), a genome-scale metabolic model of Limosilactobacillus fermentum 3872. It holds 11 reactions and 13 genes.
The model file names no subsystems; reactions are grouped by the subsystem or pathway that their identifiers have in BiGG, VMH, KEGG or MetaCyc, so a group may be only a fragment of its pathway.

1. Succinate-semialdehyde:NADP+ oxidoreductase (rxn00509_c), EC 1.2.1.16, 1.2.1.79
   H2O + NADP + 4-Oxobutanoate -> NADPH + Succinate + 2 H+  (cytosol)
   Genes: 1381124_._3_._peg_._2363

2. N-Acetyl-L-aspartate amidohydrolase (rxn00345_c), EC 3.5.1.15
   H2O + N-Acetyl-L-aspartate <-> Acetate + L-Aspartate  (cytosol)
   Genes: 1381124_._3_._peg_._1321

3. L-aspartate:L-glutamine amido-ligase (AMP-forming) (rxn00416_c), EC 6.3.5.4
   H2O + ATP + L-Aspartate + L-Glutamine -> PPi + AMP + L-Glutamate + 2 H+ + L-Asparagine  (cytosol)
   Genes: 1381124_._3_._peg_._1525

4. L-Glutamate:ammonia ligase (ADP-forming) (rxn00187_c), EC 6.3.1.2
   ATP + NH3 + L-Glutamate -> ADP + Phosphate + L-Glutamine + H+  (cytosol)
   Genes: 1381124_._3_._peg_._231

5. L-Aspartate:2-oxoglutarate aminotransferase (rxn00260_c), EC 2.6.1.1
   2-Oxoglutarate + L-Aspartate <-> L-Glutamate + Oxaloacetate  (cytosol)
   Genes: 1381124_._3_._peg_._1602 or 1381124_._3_._peg_._2115 or 1381124_._3_._peg_._308 or 1381124_._3_._peg_._476

6. L-Aspartate:ammonia ligase (AMP-forming) (rxn00340_c), EC 6.3.1.1, 6.3.5.4
   ATP + NH3 + L-Aspartate -> PPi + AMP + 2 H+ + L-Asparagine  (cytosol)
   Genes: 1381124_._3_._peg_._1777

7. L-Citrulline:L-aspartate ligase (AMP-forming) (rxn01434_c), EC 6.3.4.5
   ATP + L-Aspartate + Citrulline <-> PPi + AMP + 2 H+ + L-Argininosuccinate  (cytosol)
   Genes: 1381124_._3_._peg_._1814

8. 2-(Nomega-L-arginino)succinate arginine-lyase (fumarate-forming) (rxn00802_c), EC 4.3.2.1
   L-Argininosuccinate <-> L-Arginine + Fumarate  (cytosol)
   Genes: 1381124_._3_._peg_._1813

9. L-Alanine:glyoxylate aminotransferase (rxn00272_c), EC 2.6.1.44
   L-Alanine + Glyoxalate <-> Pyruvate + Glycine  (cytosol)
   Genes: 1381124_._3_._peg_._972 and 1381124_._3_._peg_._972

10. Succinate-semialdehyde:NAD+ oxidoreductase (rxn00508_c), EC 1.2.1.16, 1.2.1.24
   H2O + NAD + 4-Oxobutanoate -> NADH + Succinate + 2 H+  (cytosol)
   Genes: 1381124_._3_._peg_._2363

11. Carbon-dioxide:ammonia ligase (ADP-forming,carbamate-phosphorylating) (rxn00113_c), EC 6.3.4.16, 6.3.4.16-
   H2O + 2 ATP + CO2 + NH3 <-> 2 ADP + Phosphate + 3 H+ + Carbamoylphosphate  (cytosol)
   Genes: 1381124_._3_._peg_._1074

Genes: 1381124_._3_._peg_._2363, 1381124_._3_._peg_._1525, 1381124_._3_._peg_._1813, 1381124_._3_._peg_._1321, 1381124_._3_._peg_._1777, 1381124_._3_._peg_._972, 1381124_._3_._peg_._231, 1381124_._3_._peg_._1074, 1381124_._3_._peg_._1602, 1381124_._3_._peg_._2115, 1381124_._3_._peg_._308, 1381124_._3_._peg_._476, 1381124_._3_._peg_._1814